Path2Models BMID000000140819: Fatty acid elongation
Organism: Rhodopseudomonas palustris (strain TIE-1)
20 reactions and 60 genes.
The model assigns no subsystems; reactions are grouped by the KEGG pathway of their KEGG reaction, so a group may be only a fragment of its pathway. Arrows are two-way because the pipeline did not curate directions.

1. butanoyl-CoA:acetyl-CoA C-butanoyltransferase, EC 2.3.1.155, 2.3.1.16, 2.3.1.9
   CoA + 3-oxohexanoyl-CoA <=> acetyl-CoA(4-) + butanoyl-CoA  (intracellular)
   Genes: Rpal_0532 or Rpal_0886 or Rpal_1903 or Rpal_1956 or Rpal_2547 or Rpal_3607 or Rpal_3956 or Rpal_4236 or Rpal_4830

2. (S)-hydroxyhexanoyl-CoA:NAD+ oxidoreductase, EC 1.1.1.211, 1.1.1.35
   H(+) + NADH(2-) + 3-oxohexanoyl-CoA <=> (S)-3-hydroxyhexanoyl-CoA + NAD(+)  (intracellular)
   Genes: Rpal_0887 or Rpal_4238

3. (S)-Hydroxyhexanoyl-CoA hydro-lyase, EC 4.2.1.-, 4.2.1.17, 4.2.1.74
   H2O + trans-hex-2-enoyl-CoA <=> (S)-3-hydroxyhexanoyl-CoA  (intracellular)
   Genes: Rpal_0387 or Rpal_0717 or Rpal_0887 or Rpal_1431 or Rpal_2014 or Rpal_3936

4. (S)-hydroxyoctanoyl-CoA:NAD+ oxidoreductase, EC 1.1.1.211, 1.1.1.35
   H(+) + NADH(2-) + 3-oxooctanoyl-CoA <=> (S)-3-hydroxyoctanoyl-CoA + NAD(+)  (intracellular)
   Genes: Rpal_0887 or Rpal_4238

5. (S)-Hydroxyoctanoyl-CoA hydro-lyase, EC 4.2.1.17, 4.2.1.74
   H2O + trans-oct-2-enoyl-CoA <=> (S)-3-hydroxyoctanoyl-CoA  (intracellular)
   Genes: Rpal_0387 or Rpal_0717 or Rpal_0887 or Rpal_1431 or Rpal_2014 or Rpal_3936

6. (S)-hydroxydecanoyl-CoA:NAD+ oxidoreductase, EC 1.1.1.211, 1.1.1.35
   H(+) + NADH(2-) + 3-oxodecanoyl-CoA <=> (S)-3-hydroxydecanoyl-CoA + NAD(+)  (intracellular)
   Genes: Rpal_0887 or Rpal_4238

7. (S)-Hydroxydecanoyl-CoA hydro-lyase, EC 4.2.1.17, 4.2.1.74
   H2O + trans-dec-2-enoyl-CoA <=> (S)-3-hydroxydecanoyl-CoA  (intracellular)
   Genes: Rpal_0387 or Rpal_0717 or Rpal_0887 or Rpal_1431 or Rpal_2014 or Rpal_3936 or MetaCyc_GHPC_392_MONOMER or MetaCyc_GHPC_426_MONOMER or MetaCyc_GHPC_490_MONOMER or MetaCyc_GHPC_492_MONOMER or MetaCyc_GHPC_728_MONOMER or MetaCyc_GHPC_1040_MONOMER or MetaCyc_GHPC_1446_MONOMER or MetaCyc_GHPC_1609_MONOMER or MetaCyc_GHPC_1924_MONOMER or MetaCyc_GHPC_1930_MONOMER or MetaCyc_GHPC_1943_MONOMER or MetaCyc_GHPC_1976_MONOMER or MetaCyc_GHPC_1980_MONOMER or MetaCyc_GHPC_1984_MONOMER or MetaCyc_GHPC_2006_MONOMER or MetaCyc_GHPC_2032_MONOMER or MetaCyc_GHPC_2457_MONOMER or MetaCyc_GHPC_2579_MONOMER or MetaCyc_GHPC_2706_MONOMER or MetaCyc_GHPC_3134_MONOMER or MetaCyc_GHPC_3762_MONOMER or MetaCyc_GHPC_3970_MONOMER or MetaCyc_GHPC_3983_MONOMER or MetaCyc_GHPC_4361_MONOMER or MetaCyc_GHPC_4846_MONOMER or MetaCyc_GHPC_4864_MONOMER

8. (S)-3-hydroxydodecanoyl-CoA:NAD+ oxidoreductase, EC 1.1.1.211, 1.1.1.35
   H(+) + NADH(2-) + 3-oxolauroyl-CoA <=> (S)-3-hydroxylauroyl-CoA + NAD(+)  (intracellular)
   Genes: Rpal_0887 or Rpal_4238

9. (S)-3-Hydroxydodecanoyl-CoA hydro-lyase, EC 4.2.1.17, 4.2.1.74
   H2O + trans-dodec-2-enoyl-CoA(4-) <=> (S)-3-hydroxylauroyl-CoA  (intracellular)
   Genes: Rpal_0387 or Rpal_0717 or Rpal_0887 or Rpal_1431 or Rpal_2014 or Rpal_3936

10. (S)-3-Hydroxytetradecanoyl-CoA:NAD+ oxidoreductase, EC 1.1.1.211, 1.1.1.35
   H(+) + NADH(2-) + 3-oxotetradecanoyl-CoA <=> (S)-3-hydroxytetradecanoyl-CoA + NAD(+)  (intracellular)
   Genes: Rpal_0887 or Rpal_4238

11. (S)-3-Hydroxytetradecanoyl-CoA hydro-lyase, EC 4.2.1.17, 4.2.1.74
   H2O + trans-tetradec-2-enoyl-CoA <=> (S)-3-hydroxytetradecanoyl-CoA  (intracellular)
   Genes: Rpal_0387 or Rpal_0717 or Rpal_0887 or Rpal_1431 or Rpal_2014 or Rpal_3936

12. (S)-3-Hydroxyhexadecanoyl-CoA:NAD+ oxidoreductase, EC 1.1.1.211, 1.1.1.35
   H(+) + NADH(2-) + 3-oxopalmitoyl-CoA(4-) <=> NAD(+) + (S)-3-hydroxypalmitoyl-CoA  (intracellular)
   Genes: Rpal_0887 or Rpal_4238

13. (S)-3-Hydroxyhexadecanoyl-CoA hydro-lyase, EC 4.2.1.17, 4.2.1.74
   H2O + (E)-hexadec-2-enoyl-CoA <=> (S)-3-hydroxypalmitoyl-CoA  (intracellular)
   Genes: Rpal_0387 or Rpal_0717 or Rpal_0887 or Rpal_1431 or Rpal_2014 or Rpal_3936

14. hexadecanoyl-CoA:NADP+ trans-2-oxidoreductase, EC 1.3.1.38, 1.3.1.8
   H(+) + (E)-hexadec-2-enoyl-CoA + NADPH <=> NADP(+) + palmitoyl-CoA  (intracellular)
   Genes: Rpal_0481 or Rpal_0848 or Rpal_0885 or Rpal_1187 or Rpal_2429 or Rpal_4526 or Rpal_5033 or Rpal_5079

15. trans-Tetradec-2-enoyl-CoA reductase, EC 1.3.1.38, 1.3.1.8
   H(+) + NADPH + trans-tetradec-2-enoyl-CoA <=> myristoyl-CoA(4-) + NADP(+)  (intracellular)
   Genes: Rpal_0481 or Rpal_0848 or Rpal_0885 or Rpal_1187 or Rpal_2429 or Rpal_4526 or Rpal_5033 or Rpal_5079

16. trans-Dodec-2-enoyl-CoA reductase, EC 1.3.1.38, 1.3.1.8
   H(+) + NADPH + trans-dodec-2-enoyl-CoA(4-) <=> lauroyl-CoA(4-) + NADP(+)  (intracellular)
   Genes: Rpal_0481 or Rpal_0848 or Rpal_0885 or Rpal_1187 or Rpal_2429 or Rpal_4526 or Rpal_5033 or Rpal_5079

17. trans-Dec-2-enoyl-CoA reductase, EC 1.3.1.38, 1.3.1.8
   H(+) + trans-dec-2-enoyl-CoA + NADPH <=> decanoyl-CoA + NADP(+)  (intracellular)
   Genes: Rpal_0481 or Rpal_0848 or Rpal_0885 or Rpal_1187 or Rpal_2429 or Rpal_4526 or Rpal_5033 or Rpal_5079

18. trans-Oct-2-enoyl-CoA reductase, EC 1.3.1.38, 1.3.1.8
   H(+) + NADPH + trans-oct-2-enoyl-CoA <=> octanoyl-CoA(4-) + NADP(+)  (intracellular)
   Genes: Rpal_0481 or Rpal_0848 or Rpal_0885 or Rpal_1187 or Rpal_2429 or Rpal_4526 or Rpal_5033 or Rpal_5079

19. trans-Hex-2-enoyl-CoA reductase, EC 1.3.1.38, 1.3.1.8
   H(+) + NADPH + trans-hex-2-enoyl-CoA <=> NADP(+) + hexanoyl-CoA  (intracellular)
   Genes: Rpal_0481 or Rpal_0848 or Rpal_0885 or Rpal_1187 or Rpal_2429 or Rpal_4526 or Rpal_5033 or Rpal_5079

20. Palmitoyl-CoA hydrolase, EC 3.1.2.2, 3.1.2.22
   H2O + palmitoyl-CoA <=> H(+) + palmitate + CoA  (intracellular)
   Genes: Rpal_0272 or Rpal_0190 or Rpal_1427 or Rpal_1967 or Rpal_2434 or Rpal_4237 or Rpal_4572 or Rpal_4746 or Rpal_5310 or MetaCyc_GHPC_276_MONOMER